inosine-5'-phosphate biosynthesis III in Clostridium sp. HGF2
Subsystem of Generated by homology with MetaCyc database (JunGeng/Microbiota-D3), a genome-scale metabolic model of Clostridium sp. HGF2. It holds 3 reactions and 3 genes.

- IMP + H2O <-> 5-formamido-1-(5-phospho-D-ribosyl)-imidazole-4-carboxamide in the system. inosine monophosphate cyclohydrolase;IMP cyclohydrolase (EC 3.5.4.10), encoded by WP_008818062.1.
- ATP + L-aspartate + 5-amino-1-(5-phospho-D-ribosyl)imidazole-4-carboxylate -> ADP + 5'-phosphoribosyl-4-(N-succinocarboxamide)-5-aminoimidazole + H+ + phosphate in the system. phosphoribosylaminoimidazole-succinocarboxamide synthase;phosphoribosylamidoimidazole-succinocarboxamide synthetase (EC 6.3.2.6), encoded by WP_002609047.1.
- 5'-phosphoribosyl-4-(N-succinocarboxamide)-5-aminoimidazole <-> 5-amino-1-(5-phospho-D-ribosyl)imidazole-4-carboxamide + fumarate in the system. adenylosuccinate lyase;SAICAR lyase;5'-phosphoribosyl-4-(N-succinocarboxamide)-5-aminoimidazole lyase (EC 4.3.2.2), encoded by WP_008817231.1.

Genes: WP_008818062.1, WP_008817231.1, WP_002609047.1